One subsystem of myb71 (jotech/gapseq), a genome-scale metabolic model of an organism or community that the file does not name: 6 reactions and 6 genes.

1. NAD+ phosphohydrolase, EC 3.6.1.23, 3.6.1.9
   H2O + NAD -> 2 H+ + AMP + Nicotinamide ribonucleotide  (cytosol)
   Genes: MYb71_1_1365 or MYb71_1_2182 or MYb71_1_259 or MYb71_1_2612

2. ATP:nicotinamide-nucleotide adenylyltransferase, EC 2.7.7.18
   ATP + Nicotinamide ribonucleotide <-> PPi + NAD  (cytosol)
   Genes: MYb71_1_2370

3. deamido-NAD+:ammonia ligase (AMP-forming), EC 6.3.5.1
   NH3 + ATP + Deamido-NAD -> PPi + 2 H+ + NAD + AMP  (cytosol)
   Genes: MYb71_1_1421

4. Deamido-NAD+:L-glutamine amido-ligase (AMP-forming), EC 6.3.5.1
   H2O + ATP + L-Glutamine + Deamido-NAD -> PPi + 2 H+ + NAD + AMP + L-Glutamate  (cytosol)
   Genes: MYb71_1_1421

5. Deamino-NAD+ nucleotidohydrolase, EC 3.6.1.23, 3.6.1.9
   H2O + Deamido-NAD -> 2 H+ + AMP + Nicotinate ribonucleotide  (cytosol)
   Genes: MYb71_1_1365 or MYb71_1_2182 or MYb71_1_259 or MYb71_1_2612

6. ATP:nicotinamide-nucleotide adenylyltransferase, EC 2.7.7.18
   ATP + Nicotinate ribonucleotide <-> PPi + Deamido-NAD  (cytosol)
   Genes: MYb71_1_2370

Subsystem: NAD salvage pathway II (PNC IV cycle)